Path2Models BMID000000142737: Pyrimidine metabolism
Organism: Corynebacterium pseudotuberculosis 1/06-A
41 reactions and 40 genes.
The model assigns no subsystems; reactions are grouped by the KEGG pathway of their KEGG reaction, so a group may be only a fragment of its pathway. Arrows are two-way because the pipeline did not curate directions.

- UDP + ADP <=> ATP + UMP(2-) in the intracellular. ATP:UMP phosphotransferase (EC 2.7.4.14, 2.7.4.22, 2.7.4.25, 2.7.4.4), encoded by Cp106_1287 or Cp106_0963.
- uracil + 5-phosphoribosyl diphosphate <=> diphosphate(3-) + UMP(2-) in the intracellular. UMP:diphosphate phospho-alpha-D-ribosyltransferase (EC 2.4.2.9), encoded by Cp106_0459 or Cp106_1115.
- orotate + 5-phosphoribosyl diphosphate <=> diphosphate(3-) + orotidine 5'-phosphate(3-) in the intracellular. Orotidine-5'-phosphate:diphosphate phospho-alpha-D-ribosyl-transferase (EC 2.4.2.10), encoded by Cp106_1823.
- H(+) + orotidine 5'-phosphate(3-) <=> CO(2) + UMP(2-) in the intracellular. orotidine-5'-phosphate carboxy-lyase (UMP-forming) (EC 4.1.1.23), encoded by Cp106_1110.
- H(+) + diphosphate(3-) + UMP(2-) <=> UTP (3-) + H2O in the intracellular. Uridine triphosphate pyrophosphohydrolase (EC 3.1.3.31, 3.1.4.1, 3.6.1.19, 3.6.1.23, 3.6.1.8, 3.6.1.9), encoded by Cp106_0696 or Cp106_1613.
- diphosphate(3-) + A 3'-phosphopolynucleotide <=> UTP (3-) + A 3'-phosphopolynucleotide in the intracellular. UTP:RNA uridylyltransferase (EC 2.7.7.48, 2.7.7.52, 2.7.7.6), encoded by Cp106_0314 or Cp106_0315 or Cp106_0384 or Cp106_1106.
- UDP + A 3'-phosphopolynucleotide <=> A 3'-phosphopolynucleotide + phosphate in the intracellular. polyribonucleotide:phosphate uridylyltransferase (EC 2.7.7.8), encoded by Cp106_1247.
- A 3'-phosphopolynucleotide + CTP(3-) <=> diphosphate(3-) + A 3'-phosphopolynucleotide in the intracellular. CTP:RNA cytidylyltransferase (DNA-directed) (EC 2.7.7.48, 2.7.7.6), encoded by Cp106_0314 or Cp106_0315 or Cp106_0384 or Cp106_1106.
- CDP + A 3'-phosphopolynucleotide <=> A 3'-phosphopolynucleotide + phosphate in the intracellular. polyribonucleotide:phosphate cytidylyltransferase (EC 2.7.7.8), encoded by Cp106_1247.
- diphosphate(3-) + DNA <=> dCTP(3-) + DNA in the intracellular. Deoxycytidine triphosphate:DNA deoxynucleotidyltransferase (DNA-directed) (EC 2.7.7.7), encoded by Cp106_0002 or Cp106_0157 or Cp106_0222 or Cp106_0851 or Cp106_0914 or Cp106_1347 or Cp106_1355 or Cp106_1532.
- thioredoxin + CTP(3-) <=> thioredoxin disulfide + H2O + dCTP(3-) in the intracellular. 2'-Deoxyuridine 5'-triphosphate:oxydized-thioredoxin 2'-oxidoreductase (EC 1.17.4.2), encoded by Cp106_0324.
- H(+) + ATP + dCDP <=> dCTP(3-) + ADP in the intracellular. ATP:dCDP phosphotransferase (EC 2.7.4.6), encoded by Cp106_1550.
- H(+) + H2O + dCTP(3-) <=> NH4(+) + dUTP(3-) in the intracellular. dCTP aminohydrolase (EC 3.5.4.13, 3.5.4.14), encoded by Cp106_1888.
- thioredoxin disulfide + H2O + dUTP(3-) <=> UTP (3-) + thioredoxin in the intracellular. 2'-Deoxyuridine 5'-triphosphate:oxydized-thioredoxin 2'-oxidoreductase (EC 1.17.4.2), encoded by Cp106_0324.
- thioredoxin + UDP <=> thioredoxin disulfide + H2O + dUDP in the intracellular. 2'-Deoxyuridine 5'-diphosphate:oxidized-thioredoxin 2'-oxidoreductase (EC 1.17.4.1), encoded by Cp106_1629 or Cp106_1632 or Cp106_1683.
- H(+) + ATP + dUDP <=> dUTP(3-) + ADP in the intracellular. ATP:dUDP phosphotransferase (EC 2.7.4.6), encoded by Cp106_1550.
- H2O + dUTP(3-) <=> H(+) + diphosphate(3-) + dUMP in the intracellular. dUTP nucleotidohydrolase (EC 3.6.1.19, 3.6.1.23), encoded by Cp106_1182 or Cp106_0696 or Cp106_1613.
- H(+) + (6R)-5,10-methylenetetrahydrofolate + dUMP + NADPH <=> dTMP + NADP(+) + (6S)-5,6,7,8-tetrahydrofolate in the intracellular. 5,10-methylenetetrahydrofolate,NADPH:dUMP C-methyltransferase (EC 2.1.1.148), encoded by Cp106_1245.
- (6R)-5,10-methylenetetrahydrofolate + dUMP <=> dTMP + dihydrofolate(2-) in the intracellular. 5,10-Methylenetetrahydrofolate:dUMP C-methyltransferase (EC 2.1.1.45), encoded by Cp106_0617.
- dTDP + ADP <=> dTMP + ATP in the intracellular. ATP:dTMP phosphotransferase (EC 2.7.4.12, 2.7.4.9), encoded by Cp106_0504.
- H(+) + thioredoxin disulfide + NADPH <=> thioredoxin + NADP(+) in the intracellular. NADPH:oxidized-thioredoxin oxidoreductase (EC 1.6.4.5, 1.8.1.9), encoded by Cp106_2056.
- thioredoxin + CDP <=> thioredoxin disulfide + H2O + dCDP in the intracellular. 2'-Deoxycytidine diphosphate:oxidized-thioredoxin 2'-oxidoreductase (EC 1.17.4.1), encoded by Cp106_1629 or Cp106_1632 or Cp106_1683.
- dCDP + ADP <=> dCMP(2-) + ATP in the intracellular. ATP:dCMP phosphotransferase (EC 2.7.4.14, 2.7.4.25, 2.7.4.-), encoded by Cp106_0963.
- H2O + dCDP <=> H(+) + dCMP(2-) + phosphate in the intracellular. dCDP nucleotidohydrolase (EC 3.6.1.12, 3.6.1.15, 3.6.1.19, 3.6.1.6, 3.6.1.9), encoded by Cp106_0963.
- dUDP + ADP <=> dUMP + ATP in the intracellular. ATP:dUMP phosphotransferase (EC 2.7.4.14, 2.7.4.22, 2.7.4.25, 2.7.4.4, 2.7.4.9, 2.7.4.-), encoded by Cp106_0504.
- diphosphate(3-) + DNA <=> dTTP(3-) + DNA in the intracellular. deoxythymidine triphosphate:DNA deoxynucleotidyltransferase (DNA-directed) (EC 2.7.7.7), encoded by Cp106_0002 or Cp106_0157 or Cp106_0222 or Cp106_0851 or Cp106_0914 or Cp106_1347 or Cp106_1355 or Cp106_1532.
- H(+) + dTDP + ATP <=> dTTP(3-) + ADP in the intracellular. ATP:dTDP phosphotransferase (EC 2.7.4.6), encoded by Cp106_1550.
- H(+) + UDP + ATP <=> UTP (3-) + ADP in the intracellular. ATP:UDP phosphotransferase (EC 2.7.4.6), encoded by Cp106_1550.
- H(+) + H2O + CTP(3-) <=> UTP (3-) + NH4(+) in the intracellular. CTP aminohydrolase (EC 3.5.4.13), encoded by Cp106_1888.
- H(+) + H2O + cytidine <=> NH4(+) + uridine in the intracellular. Cytidine aminohydrolase (EC 3.5.4.5), encoded by Cp106_1946.
- H(+) + H2O + 2'-deoxycytidine <=> NH4(+) + 2'-deoxyuridine in the intracellular. Deoxycytidine aminohydrolase (EC 3.5.4.14, 3.5.4.5), encoded by Cp106_1946.
- 2'-deoxyuridine + phosphate <=> uracil + 2-deoxy-alpha-D-ribose 1-phosphate(2-) in the intracellular. deoxyuridine:orthophosphate 2-deoxy-D-ribosyltransferase (EC 2.4.2.1, 2.4.2.2, 2.4.2.23, 2.4.2.4), encoded by Cp106_0161 or Cp106_1947.
- thymidine + phosphate <=> thymine + 2-deoxy-alpha-D-ribose 1-phosphate(2-) in the intracellular. thymidine:phosphate deoxy-alpha-D-ribosyltransferase (EC 2.4.2.2, 2.4.2.4), encoded by Cp106_1947.
- H2O + 2 ATP + L-glutamine zwitterion + bicarbonate <=> 2 H(+) + carbamoyl phosphate(2-) + 2 ADP + L-glutamate + phosphate in the intracellular. hydrogen-carbonate:L-glutamine amido-ligase (ADP-forming, carbamate-phosphorylating) (EC 6.3.5.5), encoded by Cp106_1111 or Cp106_1112.
- H(+) + N-carbamoyl-L-aspartate(2-) + phosphate <=> carbamoyl phosphate(2-) + L-aspartate(1-) in the intracellular. carbamoyl-phosphate:L-aspartate carbamoyltransferase (EC 2.1.3.2), encoded by Cp106_1114.
- orotate + succinate(2-) <=> (S)-dihydroorotate + fumarate(2-) in the intracellular. (S)-dihydroorotate:fumarate oxidoreductase (EC 1.3.98.1), encoded by Cp106_1035.
- H2O + (S)-dihydroorotate <=> H(+) + N-carbamoyl-L-aspartate(2-) in the intracellular. (S)-dihydroorotate amidohydrolase (EC 3.5.2.3), encoded by Cp106_1113.
- orotate + a quinol <=> a quinone + (S)-dihydroorotate in the intracellular. (S)-dihydroorotate:quinone oxidoreductase (EC 1.3.5.2), encoded by Cp106_1035.
- H(+) + NADH(2-) + orotate <=> (S)-dihydroorotate + NAD(+) in the intracellular. (S)-dihydroorotate:NAD+ oxidoreductase (EC 1.3.1.14, 1.3.3.2, 1.3.99.11), encoded by Cp106_1035.
- H(+) + CDP + ATP <=> CTP(3-) + ADP in the intracellular. ATP:CDP phosphotransferase (EC 2.7.4.3, 2.7.4.6), encoded by Cp106_1550.
- CDP + ADP <=> ATP + CMP in the intracellular. ATP:CMP phosphotransferase (EC 2.7.4.14, 2.7.4.25, 2.7.4.3), encoded by Cp106_0963.

Genes: Cp106_1629, Cp106_1632, Cp106_1683, Cp106_1287, Cp106_0963, Cp106_1245, Cp106_1111, Cp106_1112, Cp106_1114, Cp106_1113, Cp106_1035, Cp106_1823, Cp106_1247, Cp106_0314, Cp106_0315, Cp106_0384, Cp106_1106, Cp106_1550, Cp106_1888, Cp106_0459, Cp106_1115, Cp106_1946, Cp106_2056, Cp106_0324, Cp106_0002, Cp106_0157, Cp106_0222, Cp106_0851, Cp106_0914, Cp106_1347, Cp106_1355, Cp106_1532, Cp106_1182, Cp106_0696, Cp106_1613, Cp106_0504, Cp106_0161, Cp106_1947, Cp106_0617, Cp106_1110